A KEGG organism pathway
Organism: Tardiphaga sp. vice278 (Prokaryotes > Bacteria > Alphaproteobacteria > Tardiphaga)
The steps and any description are KEGG's general ones. This genome's genes are matched to them by orthology.
Only part of this genome's gene assignments is listed here.

Reaction sequence 1
1. Dimethylallyl diphosphate + Isopentenyl diphosphate => Geranyl diphosphate. Dimethylallyl diphosphate + Isopentenyl diphosphate <=> Diphosphate + Geranyl diphosphate (R01658, EC 2.5.1.1). Catalysed by geranylgeranyl diphosphate synthase, type II: FNL53_06775.
2. Geranyl diphosphate + Isopentenyl diphosphate => trans,trans-Farnesyl diphosphate. Geranyl diphosphate + Isopentenyl diphosphate <=> Diphosphate + trans,trans-Farnesyl diphosphate (R02003, EC 2.5.1.10). Catalysed by geranylgeranyl diphosphate synthase, type II: FNL53_06775.
3. trans,trans-Farnesyl diphosphate + Isopentenyl diphosphate => Geranylgeranyl diphosphate. trans,trans-Farnesyl diphosphate + Isopentenyl diphosphate <=> Diphosphate + Geranylgeranyl diphosphate (R02061, EC 2.5.1.29). Catalysed by geranylgeranyl diphosphate synthase, type II: FNL53_06775.

Further reactions
- 2-C-Methyl-D-erythritol 4-phosphate => 4-(Cytidine 5'-diphospho)-2-C-methyl-D-erythritol. 2-C-Methyl-D-erythritol 4-phosphate + CTP <=> 4-(Cytidine 5'-diphospho)-2-C-methyl-D-erythritol + Diphosphate (R05633, EC 2.7.7.60). Catalysed by 2-C-methyl-D-erythritol 4-phosphate cytidylyltransferase / 2-C-methyl-D-erythritol 2,4-cyclodiphosphate synthase: FNL53_15995.
- 2-Phospho-4-(cytidine 5'-diphospho)-2-C-methyl-D-erythritol => 2-C-Methyl-D-erythritol 2,4-cyclodiphosphate. 2-Phospho-4-(cytidine 5'-diphospho)-2-C-methyl-D-erythritol <=> 2-C-Methyl-D-erythritol 2,4-cyclodiphosphate + CMP (R05637, EC 4.6.1.12). Catalysed by 2-C-methyl-D-erythritol 4-phosphate cytidylyltransferase / 2-C-methyl-D-erythritol 2,4-cyclodiphosphate synthase: FNL53_15995.
- 2-C-Methyl-D-erythritol 2,4-cyclodiphosphate => 1-Hydroxy-2-methyl-2-butenyl 4-diphosphate. 2-C-Methyl-D-erythritol 2,4-cyclodiphosphate + 2 Reduced ferredoxin <=> 1-Hydroxy-2-methyl-2-butenyl 4-diphosphate + H2O + 2 Oxidized ferredoxin (R08689, EC 1.17.7.1). Catalysed by (E)-4-hydroxy-3-methylbut-2-enyl-diphosphate synthase: ispG (FNL53_25890).
- 2-C-Methyl-D-erythritol 2,4-cyclodiphosphate => 1-Hydroxy-2-methyl-2-butenyl 4-diphosphate. 1-Hydroxy-2-methyl-2-butenyl 4-diphosphate + H2O + Oxidized flavodoxin <=> 2-C-Methyl-D-erythritol 2,4-cyclodiphosphate + Reduced flavodoxin (R10859, EC 1.17.7.3). Catalysed by (E)-4-hydroxy-3-methylbut-2-enyl-diphosphate synthase: ispG.
- trans,trans-Farnesyl diphosphate => all-trans-Octaprenyl diphosphate. trans,trans-Farnesyl diphosphate + 5 Isopentenyl diphosphate <=> all-trans-Octaprenyl diphosphate + 5 Diphosphate (R09248, EC 2.5.1.90). Catalysed by octaprenyl-diphosphate synthase: FNL53_24185.

This pathway is Terpenoid backbone biosynthesis - Tardiphaga sp. vice278.
KEGG pathway tarc00900
Class: Metabolism > Metabolism of terpenoids and polyketides

Terpenoids, also known as isoprenoids, are a large class of natural products consisting of isoprene (C5) units. There are two biosynthetic pathways, the mevalonate pathway and the non-mevalonate pathway or the MEP/DOXP pathway, for the terpenoid building blocks: isopentenyl diphosphate (IPP) and dimethylallyl diphosphate (DMAPP). The action of prenyltransferases then generates higher-order building blocks: geranyl diphosphate (GPP), farsenyl diphosphate (FPP), and geranylgeranyl diphosphate (GGPP), which are the precursors of monoterpenoids (C10), sesquiterpenoids (C15), and diterpenoids (C20), respectively. Condensation of these building blocks gives rise to the precursors of sterols (C30) and carotenoids (C40). The MEP/DOXP pathway is absent in higher animals and fungi, but in green plants the MEP/DOXP and mevalonate pathways co-exist in separate cellular compartments. The MEP/DOXP pathway, operating in the plastids, is responsible for the formation of essential oil monoterpenes and linalyl acetate, some sesquiterpenes, diterpenes, and carotenoids and phytol. The mevalonate pathway, operating in the cytosol, gives rise to triterpenes, sterols, and most sesquiterpenes.
